One subsystem of AGORA 1.03 Coprobacillus sp. 29_1, a genome-scale metabolic model of Coprobacillus sp. 29_1: 13 reactions and 12 genes.

1. 4-amino-4-deoxychorismate synthase, EC 2.6.1.85
   chorismate + L-glutamine -> 4-amino-4-deoxychorismate + L-glutamate(1-)  (cytosol)
   Genes: 469596.3.peg.2070

2. dihydrofolate synthase, EC 6.3.2.12, 6.3.2.17
   ATP + Dihydropteroate + L-glutamate(1-) -> ADP + 7,8-Dihydrofolate + H+ + phosphate  (cytosol)
   Genes: 469596.3.peg.2745 or 469596.3.peg.2951

3. dihydrofolate reductase
   7,8-Dihydrofolate + NADP+ <-> Folate + NADPH  (cytosol)
   Genes: 469596.3.peg.1740 or 469596.3.peg.1945 or 469596.3.peg.3087

4. Dihydrofolate Reductase, EC 1.5.1.3
   7,8-Dihydrofolate + H+ + NADPH <-> NADP+ + 5,6,7,8-Tetrahydrofolate  (cytosol)
   Genes: 469596.3.peg.1740 or 469596.3.peg.1945 or 469596.3.peg.3087

5. TetrahydrofolateL-glutamate gamma-ligase (ADP-forming), EC 6.3.2.17
   ATP + L-glutamate(1-) + 5,6,7,8-Tetrahydrofolate -> ADP + H+ + phosphate + Tetrahydrofolyl-[Glu](2)  (cytosol)
   Genes: 469596.3.peg.2745 or 469596.3.peg.2951

6. Formate-Tetrahydrofolate Ligase
   ATP + Formate + 5,6,7,8-Tetrahydrofolate -> 10-Formyltetrahydrofolate + ADP + phosphate  (cytosol)
   Genes: 469596.3.peg.1569

7. Folylpolyglutamate Synthetase (10Fthf)
   10-Formyltetrahydrofolate + ATP + 4 L-glutamate(1-) -> 10-formyltetrahydrofolate-[Glu](5) + ADP + 3 H2O + H+ + phosphate  (cytosol)
   Genes: 469596.3.peg.2745 or 469596.3.peg.2951

8. Methenyltetrahydrofolate Cyclohydrolase, EC 1.5.1.15, 3.5.4.9
   H2O + 5,10-Methenyltetrahydrofolate <-> 10-Formyltetrahydrofolate + H+  (cytosol)
   Genes: 469596.3.peg.1569 or 469596.3.peg.3640

9. Meso-diaminopimelate D-dehydrogenase
   meso-2,6-Diaminoheptanedioate + H2O + NADP+ <-> H+ + L-2-Amino-6-oxopimelate + NADPH + Ammonium  (cytosol)
   Genes: 469596.3.peg.1296

10. 5-Formethyltetrahydrofolate Cyclo-Ligase, EC 6.3.3.2
   5-formyltetrahydrofolate(2-) + ATP -> ADP + 5,10-Methenyltetrahydrofolate + phosphate  (cytosol)
   Genes: 469596.3.peg.3515

11. Methylenetetrahydrofolate Dehydrogenase (NADP), EC 1.5.1.5
   5,10-Methylenetetrahydrofolate + NADP+ <-> 5,10-Methenyltetrahydrofolate + NADPH  (cytosol)
   Genes: 469596.3.peg.3640

12. methylenetetrahydrofolate reductase NADPH2
   5-Methyltetrahydrofolate + NADP+ <-> 2 H+ + 5,10-Methylenetetrahydrofolate + NADPH  (cytosol)
   Genes: 469596.3.peg.1057 or 469596.3.peg.3681

13. 5-Methyltetrahydrofolate:NAD+ Oxidoreductase / Ec:1.5.1.20
   5-Methyltetrahydrofolate + NAD+ <-> 2 H+ + 5,10-Methylenetetrahydrofolate + NADH  (cytosol)
   Genes: 469596.3.peg.1057 or 469596.3.peg.3681

Subsystem: Folate metabolism